SRR9219925.asm1 (Gibbons-Lab/2021_microbiome_course_data): Tyrosine, Tryptophan, and Phenylalanine Metabolism
Organism: an organism or community that the file does not name
25 reactions and 29 genes.
The model file names no subsystems; reactions are grouped by the subsystem or pathway that their identifiers have in BiGG, VMH, KEGG or MetaCyc, so a group may be only a fragment of its pathway.

1. Amidase (AMID2), EC 3.5.1.11, 3.5.1.4
   H2O + 2 Phenylacetamide -> Ammonium + Phenylacetic acid  (cytosol)
   Genes: k141_462_30

2. 3-deoxy-D-arabino-heptulosonate 7-phosphate synthetase (DDPA), EC 2.5.1.54
   D-Erythrose 4-phosphate + H2O + Phosphoenolpyruvate -> 2-Dehydro-3-deoxy-D-arabino-heptonate 7-phosphate + Phosphate  (cytosol)
   Genes: k141_210_23 or k141_501_42

3. 3-dehydroquinate synthase (DHQS), EC 4.2.3.4
   2-Dehydro-3-deoxy-D-arabino-heptonate 7-phosphate -> 3-Dehydroquinate + Phosphate  (cytosol)
   Genes: k141_128_29

4. 3-dehydroquinate dehydratase, irreversible (DHQTi), EC 4.2.1.10
   3-Dehydroquinate -> 3-Dehydroshikimate + H2O  (cytosol)
   Genes: k141_128_29 or k141_262_83 or k141_679_4

5. Shikimate dehydrogenase (SHK3Dr), EC 1.1.1.25, 1.1.1.282
   3-Dehydroshikimate + H+ + NADPH <-> NADP+ + Shikimate  (cytosol)
   Genes: k141_128_29 or k141_308_24 or k141_679_5

6. Shikimate kinase (SHKK), EC 2.7.1.71
   ATP + Shikimate -> ADP + H+ + Shikimate 5-phosphate  (cytosol)
   Genes: k141_128_29 or k141_26_8 or k141_803_22 or k141_878_15

7. 3-phosphoshikimate 1-carboxyvinyltransferase (PSCVT), EC 2.5.1.19
   Phosphoenolpyruvate + Shikimate 5-phosphate <-> 5-O-(1-Carboxyvinyl)-3-phosphoshikimate + Phosphate  (cytosol)
   Genes: k141_128_29 or k141_353_23

8. Chorismate synthase (CHORS), EC 4.2.3.5
   5-O-(1-Carboxyvinyl)-3-phosphoshikimate -> Chorismate + Phosphate  (cytosol)
   Genes: k141_690_50

9. Anthranilate synthase (ANS), EC 4.1.3.27
   Chorismate + L-Glutamine -> Anthranilate + L-Glutamate + H+ + Pyruvate  (cytosol)
   Genes: k141_111_4 or k141_111_5 or k141_111_6 or (k141_111_4 and k141_111_5) or (k141_111_4 and k141_111_6)

10. Anthranilate phosphoribosyltransferase (ANPRT), EC 2.4.2.18
   Anthranilate + 5-Phospho-alpha-D-ribose 1-diphosphate -> Diphosphate + N-(5-Phospho-D-ribosyl)anthranilate  (cytosol)
   Genes: k141_111_4 or k141_111_6

11. Phosphoribosylanthranilate isomerase (irreversible) (PRAIi), EC 5.3.1.24
   N-(5-Phospho-D-ribosyl)anthranilate -> 1-(2-Carboxyphenylamino)-1-deoxy-D-ribulose 5-phosphate  (cytosol)
   Genes: k141_111_7 or k141_111_8

12. Indole-3-glycerol-phosphate synthase (IGPS), EC 4.1.1.48
   1-(2-Carboxyphenylamino)-1-deoxy-D-ribulose 5-phosphate + H+ -> C'-(3-Indolyl)-glycerol 3-phosphate + CO2 + H2O  (cytosol)
   Genes: k141_111_5 or k141_111_7 or k141_111_8

13. Tryptophan synthase (indoleglycerol phosphate) (TRPS1), EC 4.2.1.20
   C'-(3-Indolyl)-glycerol 3-phosphate + L-Serine -> Glyceraldehyde 3-phosphate + H2O + L-Tryptophan  (cytosol)
   Genes: k141_111_10 or k141_111_9 or (k141_111_10 and k141_111_9)

14. Tryptophan synthase (indoleglycerol phosphate) (TRPS3), EC 4.1.2.8, 4.2.1.20
   C'-(3-Indolyl)-glycerol 3-phosphate -> Glyceraldehyde 3-phosphate + Indole  (cytosol)
   Genes: k141_111_10 or k141_111_9 or (k141_111_10 and k141_111_9)

15. Tryptophan synthase (indole) (TRPS2), EC 4.2.1.122, 4.2.1.20
   Indole + L-Serine -> H2O + L-Tryptophan  (cytosol)
   Genes: k141_111_9 or (k141_111_10 and k141_111_9)

16. Phenylalanine transaminase (PHETA1), EC 2.6.1.1, 2.6.1.5, 2.6.1.57, 2.6.1.9
   2-Oxoglutarate + L-Phenylalanine <-> L-Glutamate + Phenylpyruvate  (cytosol)
   Genes: k141_227_91 or k141_462_32 or k141_541_15 or k141_553_5 or k141_636_17 or k141_690_87

17. Tyrosine transaminase (TYRTA), EC 2.6.1.1, 2.6.1.5, 2.6.1.57, 2.6.1.9
   2-Oxoglutarate + L-Tyrosine <-> 3-(4-Hydroxyphenyl)pyruvate + L-Glutamate  (cytosol)
   Genes: k141_227_91 or k141_462_32 or k141_541_15 or k141_553_5 or k141_636_17 or k141_690_87

18. Tyrosine transaminase  irreversible (TYRTAi), EC 2.6.1.1, 2.6.1.5, 2.6.1.57, 2.6.1.9
   3-(4-Hydroxyphenyl)pyruvate + L-Glutamate -> 2-Oxoglutarate + L-Tyrosine  (cytosol)
   Genes: k141_541_15 or k141_636_17

19. Chorismate mutase (CHORM), EC 5.4.99.5
   Chorismate -> Prephenate  (cytosol)
   Genes: k141_227_120 or k141_866_4

20. Prephenate dehydrogenase (PPND), EC 1.3.1.12
   NAD+ + Prephenate -> 3-(4-Hydroxyphenyl)pyruvate + CO2 + NADH  (cytosol)
   Genes: k141_353_22 or k141_353_23

21. Prephenate dehydrogenase  NADP (PPND2), EC 1.3.1.13
   NADP+ + Prephenate -> 3-(4-Hydroxyphenyl)pyruvate + CO2 + NADPH  (cytosol)
   Genes: k141_353_22

22. Prephenate dehydratase (PPNDH), EC 4.2.1.51, 4.2.1.91
   H+ + Prephenate -> CO2 + H2O + Phenylpyruvate  (cytosol)
   Genes: k141_866_4

23. Indole 3 pyruvate decarboxylase (INDPYRD), EC 4.1.1.43, 4.1.1.74
   H+ + Indolepyruvate <-> CO2 + Indole 3 acetaldehyde  (cytosol)

24. Quinate dehydrogenase (QUINDH), EC 1.1.1.24, 1.1.1.282
   NAD+ + Quinate -> 3-Dehydroquinate + H+ + NADH  (cytosol)
   Genes: k141_679_5

25. Quinate dehydrogenase (NADP) (QUINDHyi)
   NADP+ + Quinate -> 3-Dehydroquinate + H+ + NADPH  (cytosol)
   Genes: k141_679_5

Genes: k141_462_30, k141_111_4, k141_111_6, k141_111_5, k141_227_120, k141_866_4, k141_690_50, k141_210_23, k141_501_42, k141_128_29, k141_262_83, k141_679_4, k141_111_7, k141_111_8, k141_227_91, k141_462_32, k141_541_15, k141_553_5, k141_636_17, k141_690_87, k141_353_22, k141_353_23, k141_679_5, k141_308_24, k141_26_8, k141_803_22, k141_878_15, k141_111_10, k141_111_9